BH (cumbof/muODE): streptorubin B biosynthesis
Organism: an organism or community that the file does not name
77 reactions and 4 genes.

reaction | equation | compartment | EC | gene rule | PMID
rxn05324_c0: Dodecanoyl-[acyl-carrier protein]:malonyl-CoA C-acyltransferase(decarboxylating, oxoacyl- and enoyl-reducing) | H+ + NADH + (2E)-Dodecenoyl-[acp] → NAD + Dodecanoyl-ACP | cytosol | 1.3.1.9 | CP136423_1_1333 | -
rxn05345_c0: dodecanoyl-[acyl-carrier-protein]:malonyl-[acyl-carrier-protein] C-acyltransferase (decarboxylating) | H+ + Dodecanoyl-ACP + Malonyl-acyl-carrierprotein- → CO2 + 3-oxotetradecanoyl-acp + ACP | cytosol | 2.3.1.179, 2.3.1.41 | CP136423_1_1289 or CP136423_1_2053 or CP136423_1_2054 | -
rxn05342_c0: (3R)-3-Hydroxytetradecanoyl-[acyl-carrier-protein]:NADP+ oxidoreductase | NADP + HMA ⇌ H+ + NADPH + 3-oxotetradecanoyl-acp | cytosol | 1.1.1.100 | CP136423_1_2054 | -
rxn05349_c0: acetyl-CoA:[acyl-carrier-protein] S-acetyltransferase | Acetyl-CoA + ACP ⇌ CoA + Acetyl-ACP | cytosol | 2.3.1.180 | CP136423_1_1289 or CP136423_1_2054 | -
rxn05347_c0: Acyl-[acyl-carrier-protein]:malonyl-[acyl-carrier-protein] C-acyltransferase (decarboxylating) | H+ + Malonyl-acyl-carrierprotein- + Acetyl-ACP → CO2 + Acetoacetyl-ACP + ACP | cytosol | 2.3.1.179, 2.3.1.41 | CP136423_1_1289 or CP136423_1_2053 or CP136423_1_2054 | -
rxn05339_c0: (3R)-3-Hydroxybutanoyl-[acyl-carrier protein]:NADP+ oxidoreductase | NADP + (R)-3-Hydroxybutanoyl-[acyl-carrier protein] ⇌ H+ + NADPH + Acetoacetyl-ACP | cytosol | 1.1.1.100 | CP136423_1_2054 | -
rxn05329_c0: (3R)-3-Hydroxybutanoyl-[acyl-carrier-protein] hydro-lyase | (R)-3-Hydroxybutanoyl-[acyl-carrier protein] → H2O + But-2-enoyl-[acyl-carrier protein] | cytosol | 4.2.1.59 | - | -
rxn05322_c0: Butyryl-[acyl-carrier protein]:malonyl-CoA C-acyltransferase(decarboxylating, oxoacyl- and enoyl-reducing) | H+ + NADH + But-2-enoyl-[acyl-carrier protein] → NAD + Butyryl-ACP | cytosol | 1.3.1.9 | CP136423_1_1333 | -
rxn05346_c0: butyryl-[acyl-carrier protein]:malonyl-[acyl-carrier-protein] C-acyltransferase (decarboxylating) | H+ + Butyryl-ACP + Malonyl-acyl-carrierprotein- → CO2 + 3-Oxohexanoyl-[acp] + ACP | cytosol | 2.3.1.179, 2.3.1.41 | CP136423_1_1289 or CP136423_1_2053 or CP136423_1_2054 | -
rxn05337_c0: (3R)-3-Hydroxyhexanoyl-[acyl-carrier-protein]:NADP+ oxidoreductase | NADP + D-3-Hydroxyhexanoyl-[acp] ⇌ H+ + NADPH + 3-Oxohexanoyl-[acp] | cytosol | 1.1.1.100 | CP136423_1_2054 | -
rxn07981_c0: 3-hydroxyacyl-[acyl-carrier-protein] dehydratase (n-C4:0) | (R)-3-Hydroxyacyl-[acyl-carrier protein] ⇌ H2O + But-2-enoyl-[acyl-carrier protein] | cytosol | 4.2.1.59 | - | -
rxn05330_c0: (3R)-3-Hydroxybutanoyl-[acyl-carrier-protein] hydro-lyase | D-3-Hydroxyhexanoyl-[acp] ⇌ H2O + (2E)-Hexenoyl-[acp] | cytosol | 2.3.1.85, 2.3.1.86 | CP136423_1_2054 | -
rxn05326_c0: Hexanoyl-[acyl-carrier protein]:malonyl-CoA C-acyltransferase(decarboxylating, oxoacyl- and enoyl-reducing) | H+ + NADH + (2E)-Hexenoyl-[acp] → NAD + Hexanoyl-ACP | cytosol | 1.3.1.9 | CP136423_1_1333 | -
rxn05350_c0: hexanoyl-[acyl-carrier protein]:malonyl-[acyl-carrier-protein] C-acyltransferase (decarboxylating) | H+ + Hexanoyl-ACP + Malonyl-acyl-carrierprotein- → CO2 + 3-oxooctanoyl-acp + ACP | cytosol | 2.3.1.179, 2.3.1.41 | CP136423_1_1289 or CP136423_1_2053 or CP136423_1_2054 | -
rxn05341_c0: (3R)-3-Hydroxyoctanoyl-[acyl-carrier-protein]:NADP+ oxidoreductase | NADP + (R)-3-Hydroxyoctanoyl-[acyl-carrier protein] ⇌ H+ + NADPH + 3-oxooctanoyl-acp | cytosol | 1.1.1.100 | CP136423_1_2054 | -
rxn05332_c0: (3R)-3-Hydroxypalmitoyl-[acyl-carrier-protein] hydro-lyase | R-3-hydroxypalmitoyl-acyl-carrierprotein- ⇌ H2O + (2E)-Hexadecenoyl-[acp] | cytosol | 2.3.1.85, 2.3.1.86 | CP136423_1_2054 | -
rxn05328_c0: Hexadecanoyl-[acyl-carrier protein]:malonyl-CoA C-acyltransferase(decarboxylating, oxoacyl- and enoyl-reducing) | H+ + NADH + (2E)-Hexadecenoyl-[acp] → NAD + hexadecanoyl-acp | cytosol | 1.3.1.9 | CP136423_1_1333 | -
rxn08392_c0: trans hexadecenoyl-[acp] reductase | H+ + NADH + (2E)-Hexadecenoyl-[acp] → NAD + Palmitoyl-ACP | cytosol | 1.3.1.9 | CP136423_1_1333 | -
rxn08001_c0: 3-oxoacyl-[acyl-carrier-protein] synthase (n-C18:0) | H+ + Malonyl-acyl-carrierprotein- + Palmitoyl-ACP → CO2 + ACP + 3-Oxooctadecanoyl-[acyl-carrier protein] | cytosol | 2.3.1.179, 2.3.1.41 | CP136423_1_2053 | -
rxn07992_c0: 3-oxoacyl-[acyl-carrier-protein] reductase (n-C18:0) | H+ + NADPH + 3-Oxooctadecanoyl-[acyl-carrier protein] ⇌ NADP + R-3-Hydroxyoctadecanoyl-acyl-carrierprotein- | cytosol | 1.1.1.100 | CP136423_1_2054 | -
rxn07979_c0: 3-hydroxyacyl-[acyl-carrier-protein] dehydratase (n-C18:0) | R-3-Hydroxyoctadecanoyl-acyl-carrierprotein- → H2O + trans-octadec-2-enoyl-[acyl-carrier protein] | cytosol | 4.2.1.59 | - | -
rxn05334_c0: (3R)-3-Hydroxybutanoyl-[acyl-carrier-protein] hydro-lyase | (R)-3-Hydroxyoctanoyl-[acyl-carrier protein] → H2O + (2E)-Octenoyl-[acp] | cytosol | 2.3.1.85, 2.3.1.86 | CP136423_1_2054 | -
rxn05325_c0: Octanoyl-[acyl-carrier protein]:malonyl-CoA C-acyltransferase(decarboxylating, oxoacyl- and enoyl-reducing) | H+ + NADH + (2E)-Octenoyl-[acp] → NAD + Octanoyl-ACP | cytosol | 1.3.1.9 | CP136423_1_1333 | -
rxn05343_c0: Octanoyl-[acyl-carrier protein]:malonyl-[acyl-carrier-protein] C-acyltransferase (decarboxylating) | H+ + Octanoyl-ACP + Malonyl-acyl-carrierprotein- → CO2 + 3-oxodecanoyl-acp + ACP | cytosol | 2.3.1.179, 2.3.1.41 | CP136423_1_1289 or CP136423_1_2053 or CP136423_1_2054 | -
rxn05338_c0: (3R)-3-Hydroxydecanoyl-[acyl-carrier-protein]:NADP+ oxidoreductase | H+ + NADPH + 3-oxodecanoyl-acp → NADP + (R)-3-Hydroxydecanoyl-[acyl-carrier protein] | cytosol | 1.1.1.100 | CP136423_1_2054 | -
rxn05333_c0: (3R)-3-Hydroxybutanoyl-[acyl-carrier-protein] hydro-lyase | (R)-3-Hydroxydecanoyl-[acyl-carrier protein] ⇌ H2O + (2E)-Decenoyl-[acp] | cytosol | 2.3.1.85, 2.3.1.86 | CP136423_1_2054 | -
rxn05327_c0: Decanoyl-[acyl-carrier protein]:malonyl-CoA C-acyltransferase(decarboxylating, oxoacyl- and enoyl-reducing) | H+ + NADH + (2E)-Decenoyl-[acp] → NAD + Decanoyl-ACP | cytosol | 1.3.1.9 | CP136423_1_1333 | -
rxn05348_c0: Decanoyl-[acyl-carrier protein]:malonyl-[acyl-carrier-protein] C-acyltransferase (decarboxylating) | H+ + Decanoyl-ACP + Malonyl-acyl-carrierprotein- → CO2 + 3-oxododecanoyl-acp + ACP | cytosol | 2.3.1.179, 2.3.1.41 | CP136423_1_1289 or CP136423_1_2053 or CP136423_1_2054 | -
rxn05340_c0: (3R)-3-Hydroxydodecanoyl-[acyl-carrier-protein]:NADP+ oxidoreductase | NADP + D-3-Hydroxydodecanoyl-[acp] ⇌ H+ + NADPH + 3-oxododecanoyl-acp | cytosol | 1.1.1.100 | CP136423_1_2054 | -
rxn05335_c0: (3R)-3-Hydroxypalmitoyl-[acyl-carrier-protein] hydro-lyase | HMA ⇌ H2O + (2E)-Tetradecenoyl-[acp] | cytosol | 2.3.1.85, 2.3.1.86 | CP136423_1_2054 | -
rxn05323_c0: Tetradecanoyl-[acyl-carrier protein]:malonyl-CoA C-acyltransferase(decarboxylating, oxoacyl- and enoyl-reducing) | H+ + NADH + (2E)-Tetradecenoyl-[acp] → NAD + Myristoyl-ACP | cytosol | 1.3.1.9 | CP136423_1_1333 | -
rxn05344_c0: Tetradecanoyl-[acyl-carrier protein]:malonyl-[acyl-carrier-protein] C-acyltransferase (decarboxylating) | H+ + Myristoyl-ACP + Malonyl-acyl-carrierprotein- → CO2 + 3-oxohexadecanoyl-acp + ACP | cytosol | 2.3.1.179, 2.3.1.41 | CP136423_1_1289 or CP136423_1_2053 or CP136423_1_2054 | -
rxn05336_c0: (3R)-3-Hydroxypalmitoyl-[acyl-carrier-protein]:NADP+ oxidoreductase | NADP + R-3-hydroxypalmitoyl-acyl-carrierprotein- ⇌ H+ + NADPH + 3-oxohexadecanoyl-acp | cytosol | 1.1.1.100 | CP136423_1_2054 | -
rxn05360_c0: 4-methyl-3-oxo-hexanoyl-ACP:NADP+ oxidoreductase | H+ + NADPH + 4-methyl-3-oxo-hexanoyl-ACP ⇌ NADP + 4-methyl-3-hydroxy-hexanoyl-ACP | cytosol | 1.1.1.100 | CP136423_1_2054 | -
rxn05364_c0: 6-methyl-3-oxo-octanoyl-ACP:NADP+ oxidoreductase | H+ + NADPH + 6-methyl-3-oxo-octanoyl-ACP ⇌ NADP + 6-methyl-3-hydroxy-octanoyl-ACP | cytosol | 1.1.1.100 | CP136423_1_2054 | -
rxn05368_c0: 8-methyl-3-oxo-decanoyl-ACP:NADP+ oxidoreductase | H+ + NADPH + 8-methyl-3-oxo-decanoyl-ACP ⇌ NADP + 8-methyl-3-hydroxy-decanoyl-ACP | cytosol | 1.1.1.100 | CP136423_1_2054 | -
rxn05372_c0: 10-methyl-3-oxo-dodecanoyl-ACP:NADP+ oxidoreductase | H+ + NADPH + 10-methyl-3-oxo-dodecanoyl-ACP ⇌ NADP + 10-methyl-3-hydroxy-dodecanoyl-ACP | cytosol | 1.1.1.100 | CP136423_1_2054 | -
rxn05376_c0: 12-methyl-3-oxo-tetra-decanoyl-ACP:NADP+ oxidoreductase | H+ + NADPH + 12-methyl-3-oxo-tetra-decanoyl-ACP ⇌ NADP + 12-methyl-3-hydroxy-tetra-decanoyl-ACP | cytosol | 1.1.1.100 | CP136423_1_2054 | -
rxn05380_c0: 14-methyl-3-oxo-hexa-decanoyl-ACP:NADP+ oxidoreductase | H+ + NADPH + 14-methyl-3-oxo-hexa-decanoyl-ACP ⇌ NADP + 14-methyl-3-hydroxy-hexa-decanoyl-ACP | cytosol | 1.1.1.100 | CP136423_1_2054 | -
rxn05385_c0: 5-methyl-3-oxo-hexanoyl-ACP:NADP+ oxidoreductase | H+ + NADPH + 5-methyl-3-oxo-hexanoyl-ACP ⇌ NADP + 5-methyl-3-hydroxy-hexanoyl-ACP | cytosol | 1.1.1.100 | CP136423_1_2054 | -
rxn05389_c0: 7-methyl-3-oxo-octanoyl-ACP:NADP+ oxidoreductase | H+ + NADPH + 7-methyl-3-oxo-octanoyl-ACP ⇌ NADP + 7-methyl-3-hydroxy-octanoyl-ACP | cytosol | 1.1.1.100 | CP136423_1_2054 | -
rxn05393_c0: 9-methyl-3-oxo-decanoyl-ACP:NADP+ oxidoreductase | H+ + NADPH + 9-methyl-3-oxo-decanoyl-ACP ⇌ NADP + 9-methyl-3-hydroxy-decanoyl-ACP | cytosol | 1.1.1.100 | CP136423_1_2054 | -
rxn05397_c0: 11-methyl-3-oxo-dodecanoyl-ACP:NADP+ oxidoreductase | H+ + NADPH + 11-methyl-3-oxo-dodecanoyl-ACP ⇌ NADP + 11-methyl-3-hydroxy-dodecanoyl-ACP | cytosol | 1.1.1.100 | CP136423_1_2054 | -
rxn05401_c0: 13-methyl-3-oxo-tetra-decanoyl-ACP:NADP+ oxidoreductase | H+ + NADPH + 13-methyl-3-oxo-tetra-decanoyl-ACP ⇌ NADP + 13-methyl-3-hydroxy-tetra-decanoyl-ACP | cytosol | 1.1.1.100 | CP136423_1_2054 | -
rxn05405_c0: 15-methyl-3-oxo-hexa-decanoyl-ACP:NADP+ oxidoreductase | H+ + NADPH + 15-methyl-3-oxo-hexa-decanoyl-ACP ⇌ NADP + 15-methyl-3-hydroxy-hexa-decanoyl-ACP | cytosol | 1.1.1.100 | CP136423_1_2054 | -
rxn05410_c0: 4-methyl-3-oxo-pentanoyl-ACP:NADP+ oxidoreductase | H+ + NADPH + 4-methyl-3-oxo-pentanoyl-ACP ⇌ NADP + 4-methyl-3-hydroxy-pentanoyl-ACP | cytosol | 1.1.1.100 | CP136423_1_2054 | -
rxn05414_c0: 6-methyl-3-oxo-heptanoyl-ACP:NADP+ oxidoreductase | H+ + NADPH + 6-methyl-3-oxo-heptanoyl-ACP ⇌ NADP + 6-methyl-3-hydroxy-heptanoyl-ACP | cytosol | 1.1.1.100 | CP136423_1_2054 | -
rxn05418_c0: 8-methyl-3-oxo-nonanoyl-ACP:NADP+ oxidoreductase | H+ + NADPH + 8-methyl-3-oxo-nonanoyl-ACP ⇌ NADP + 8-methyl-3-hydroxy-nonanoyl-ACP | cytosol | 1.1.1.100 | CP136423_1_2054 | -
rxn05422_c0: 10-methyl-3-oxo-undecanoyl-ACP:NADP+ oxidoreductase | H+ + NADPH + 10-methyl-3-oxo-undecanoyl-ACP ⇌ NADP + 10-methyl-3-hydroxy-undecanoyl-ACP | cytosol | 1.1.1.100 | CP136423_1_2054 | -
rxn05426_c0: 12-methyl-3-oxo-tridecanoyl-ACP:NADP+ oxidoreductase | H+ + NADPH + 12-methyl-3-oxo-tridecanoyl-ACP ⇌ NADP + 12-methyl-3-hydroxy-tridecanoyl-ACP | cytosol | 1.1.1.100 | CP136423_1_2054 | -
rxn05430_c0: 14-methyl-3-oxo-pentadecanoyl-ACP:NADP+ oxidoreductase | H+ + NADPH + 14-methyl-3-oxo-pentadecanoyl-ACP ⇌ NADP + 14-methyl-3-hydroxy-pentadecanoyl-ACP | cytosol | 1.1.1.100 | CP136423_1_2054 | -
rxn05461_c0: 3-Hydroxyoctodecanoyl-ACP:NADP+ oxidoreductase | H+ + NADPH + 3-Oxooctodecanoyl-ACP ⇌ NADP + 3-Hydroxyoctodecanoyl-ACP | cytosol | 1.1.1.100 | CP136423_1_2054 | -
rxn05994_c0: acyl-[acyl-carrier-protein]:NAD+ oxidoreductase | H+ + NADH + trans-2,3-Dehydroacyl-[acyl-carrier protein] → NAD + Acyl-[acyl-carrier protein] | cytosol | 1.3.1.9 | CP136423_1_1333 | -
rxn06698_c0: (3R)-3-Hydroxypalmitoyl-[acyl-carrier protein] hydro-lyase | R-3-hydroxypalmitoyl-acyl-carrierprotein- ⇌ H2O + 2-Hexadecenoyl-[acyl-carrier protein] | cytosol | 4.2.1.59 | - | -
rxn07579_c0: rxn07579 | H+ + NADH + (2E)-Octadecenoyl-[acp] → NAD + Stearoyl-[acyl-carrier protein] | cytosol | 1.3.1.9 | CP136423_1_1333 | -
rxn07997_c0: 3-oxoacyl-[acyl-carrier-protein] synthase (n-C12:1) | H+ + Malonyl-acyl-carrierprotein- + cis-dec-3-enoyl-[acyl-carrier protein] → CO2 + ACP + 3-oxo-cis-dodec-5-enoyl-[acyl-carrier protein] | cytosol | 2.3.1.179, 2.3.1.41 | CP136423_1_2053 | -
rxn07987_c0: 3-oxoacyl-[acyl-carrier-protein] reductase (n-C12:1) | H+ + NADPH + 3-oxo-cis-dodec-5-enoyl-[acyl-carrier protein] ⇌ NADP + (R)-3-hydroxy-cis-dodec-5-enoyl-[acyl-carrier protein] | cytosol | 1.1.1.100 | CP136423_1_2054 | -
rxn07976_c0: 3-hydroxyacyl-[acyl-carrier-protein] dehydratase (n-C12:1) | (R)-3-hydroxy-cis-dodec-5-enoyl-[acyl-carrier protein] → H2O + trans-3-cis-5-dodecenoyl-[acyl-carrier protein] | cytosol | 4.2.1.59 | - | -
rxn08386_c0: enoyl-[acyl-carrier-protein] reductase (NADH) (n-C12:1) | H+ + NADH + trans-3-cis-5-dodecenoyl-[acyl-carrier protein] ⇌ NAD + cis-dodec-5-enoyl-[acyl-carrier protein] | cytosol | 1.3.1.9 | CP136423_1_1333 | -
rxn07998_c0: 3-oxoacyl-[acyl-carrier-protein] synthase (n-C14:1) | H+ + Malonyl-acyl-carrierprotein- + cis-dodec-5-enoyl-[acyl-carrier protein] → CO2 + ACP + 3-oxo-cis-myristol-7-eoyl-[acyl-carrier protein] | cytosol | 2.3.1.179, 2.3.1.41 | CP136423_1_2053 | -
rxn07989_c0: 3-oxoacyl-[acyl-carrier-protein] reductase (n-C14:1) | H+ + NADPH + 3-oxo-cis-myristol-7-eoyl-[acyl-carrier protein] ⇌ NADP + (R)-3-hydroxy-cis-myristol-7-eoyl-[acyl-carrier protein] | cytosol | 1.1.1.100 | CP136423_1_2054 | -
rxn07977_c0: 3-hydroxyacyl-[acyl-carrier-protein] dehydratase (n-C14:1) | (R)-3-hydroxy-cis-myristol-7-eoyl-[acyl-carrier protein] → H2O + trans-3-cis-7-myristoleoyl-[acyl-carrier protein] | cytosol | 4.2.1.59 | - | -
rxn08390_c0: enoyl-[acyl-carrier-protein] reductase (NADH) (n-C14:1) | H+ + NADH + trans-3-cis-7-myristoleoyl-[acyl-carrier protein] ⇌ NAD + Tetradecenoyl-ACP | cytosol | 1.3.1.9 | CP136423_1_1333 | -
rxn08000_c0: 3-oxoacyl-[acyl-carrier-protein] synthase (n-C16:1) | H+ + Malonyl-acyl-carrierprotein- + Tetradecenoyl-ACP → CO2 + ACP + 3-oxo-cis-palm-9-eoyl-[acyl-carrier protein] | cytosol | 2.3.1.179, 2.3.1.41 | CP136423_1_2053 | -
rxn07991_c0: 3-oxoacyl-[acyl-carrier-protein] reductase (n-C16:1) | H+ + NADPH + 3-oxo-cis-palm-9-eoyl-[acyl-carrier protein] ⇌ NADP + (R)-3-hydroxy-cis-palm-9-eoyl-[acyl-carrier protein] | cytosol | 1.1.1.100 | CP136423_1_2054 | -
rxn07978_c0: 3-hydroxyacyl-[acyl-carrier-protein] dehydratase (n-C16:1) | (R)-3-hydroxy-cis-palm-9-eoyl-[acyl-carrier protein] → H2O + trans-3-cis-9-palmitoleoyl-[acyl-carrier protein] | cytosol | 4.2.1.59 | - | -
rxn08394_c0: enoyl-[acyl-carrier-protein] reductase (NADH) (n-C16:1) | H+ + NADH + trans-3-cis-9-palmitoleoyl-[acyl-carrier protein] ⇌ NAD + Hexadecenoyl-ACP | cytosol | 1.3.1.9 | CP136423_1_1333 | -
rxn08002_c0: 3-oxoacyl-[acyl-carrier-protein] synthase (n-C18:1) | H+ + Malonyl-acyl-carrierprotein- + Hexadecenoyl-ACP → CO2 + ACP + 3-oxo-cis-vacc-11-enoyl-[acyl-carrier protein] | cytosol | 2.3.1.179, 2.3.1.41 | CP136423_1_2053 | -
rxn07993_c0: 3-oxoacyl-[acyl-carrier-protein] reductase (n-C18:1) | H+ + NADPH + 3-oxo-cis-vacc-11-enoyl-[acyl-carrier protein] ⇌ NADP + (R)-3-hydroxy-cis-vacc-11-enoyl-[acyl-carrier protein] | cytosol | 1.1.1.100 | CP136423_1_2054 | -
rxn07980_c0: 3-hydroxyacyl-[acyl-carrier-protein] dehydratase (n-C18:1) | (R)-3-hydroxy-cis-vacc-11-enoyl-[acyl-carrier protein] → H2O + trans-3-cis-11-vacceoyl-[acyl-carrier protein] | cytosol | 4.2.1.59 | - | -
rxn08398_c0: enoyl-[acyl-carrier-protein] reductase (NADH) (n-C18:1) | H+ + NADH + trans-3-cis-11-vacceoyl-[acyl-carrier protein] ⇌ NAD + Octadecenoyl-ACP | cytosol | 1.3.1.9 | CP136423_1_1333 | -
rxn08766_c0: beta-ketoacyl-ACP synthase (2) | H+ + Acetyl-CoA + Malonyl-acyl-carrierprotein- → CO2 + CoA + Acetoacetyl-ACP | cytosol | 2.3.1.180 | CP136423_1_1289 | -
rxn13667_c0: b-ketoacyl synthetase (Iso-C14:0) | 12 H+ + 8 NADPH + 4 Malonyl-acyl-carrierprotein- + Iso-C6:0 ACP → 4 H2O + 4 CO2 + 8 NADP + 4 ACP + Iso-C14:0 ACP | cytosol | 2.3.1.179, 2.3.1.41 | CP136423_1_2053 | -
rxn13668_c0: b-ketoacyl synthetase (Iso-C15:0) | 12 H+ + 8 NADPH + 4 Malonyl-acyl-carrierprotein- + Iso-C7:0 ACP → 4 H2O + 4 CO2 + 8 NADP + 4 ACP + iso-C15:0 ACP | cytosol | 2.3.1.179, 2.3.1.41 | CP136423_1_2053 | -
rxn13669_c0: b-ketoacyl synthetase (C15:0) | 15 H+ + 10 NADPH + 5 Malonyl-acyl-carrierprotein- + Fatty Acid (n-C5:0 ACP) → 5 H2O + 5 CO2 + 10 NADP + 5 ACP + pentadecanoyl-ACP (n-C15:0ACP) | cytosol | 2.3.1.179, 2.3.1.41 | CP136423_1_2053 | -
rxn13671_c0: b-ketoacyl synthetase (Iso-C16:0) | 15 H+ + 10 NADPH + 5 Malonyl-acyl-carrierprotein- + Iso-C6:0 ACP → 5 H2O + 5 CO2 + 10 NADP + 5 ACP + Iso-C16:0 ACP | cytosol | 2.3.1.179, 2.3.1.41 | CP136423_1_2053 | -
rxn13673_c0: b-ketoacyl synthetase (C17:0) | 18 H+ + 12 NADPH + 6 Malonyl-acyl-carrierprotein- + Fatty Acid (n-C5:0 ACP) → 6 H2O + 6 CO2 + 12 NADP + 6 ACP + heptadecanoyl-ACP (n-C17:0ACP) | cytosol | 2.3.1.179, 2.3.1.41 | CP136423_1_2053 | -

Genes: CP136423_1_1333, CP136423_1_2054, CP136423_1_1289, CP136423_1_2053